A KEGG organism pathway
Organism: Pseudonocardia sp. DSM 110487 (Prokaryotes > Bacteria > Actinomycetota > Pseudonocardia)
Projected from a reference pathway through KEGG orthologs, so not all of it need apply to this organism.
Only part of this genome's gene assignments is listed here. (part 8 of 10)

Further reactions
  D-Fructose 1-phosphate <=> Glycerone phosphate. D-Fructose 1-phosphate <=> Glycerone phosphate + D-Glyceraldehyde (R02568, EC 4.1.2.13). Catalysed by fructose-bisphosphate aldolase, class II: K1T35_36400, fbaA.
  D-Fructose 1-phosphate <=> D-Fructose 1,6-bisphosphate. ATP + D-Fructose 1-phosphate <=> ADP + D-Fructose 1,6-bisphosphate (R13203, EC 2.7.1.56). Catalysed by 1-phosphofructokinase: K1T35_25045.
  D-Fructose <=> D-Fructose 1-phosphate. Protein N(pi)-phospho-L-histidine + D-Fructose <=> Protein histidine + D-Fructose 1-phosphate (R03232, EC 2.7.1.202). Catalysed by fructose PTS system EIIBC or EIIC component: K1T35_15475.
  alpha-D-Glucose <=> beta-D-Glucose (R01602, EC 5.1.3.3). Catalysed by aldose 1-epimerase: K1T35_26130, K1T35_35225.
  beta-D-Glucose <=> beta-D-Glucose 6-phosphate. ATP + beta-D-Glucose <=> ADP + beta-D-Glucose 6-phosphate (R01600, EC 2.7.1.2). Catalysed by glucokinase: K1T35_11785, K1T35_22935, K1T35_30445, K1T35_33190.
  beta-D-Glucose <=> beta-D-Glucose 6-phosphate. Polyphosphate + beta-D-Glucose <=> Polyphosphate + beta-D-Glucose 6-phosphate (R02187, EC 2.7.1.63). Catalysed by polyphosphate glucokinase: K1T35_29155.
  CMP <=> Cytidine. CMP + H2O <=> Cytidine + Orthophosphate (R00511, EC 3.1.3.5). Catalysed by 5'-nucleotidase: K1T35_19220; 5'-nucleotidase: K1T35_38145; 5'/3'-nucleotidase: K1T35_25050, K1T35_45765.
  Cytidine <=> Uridine. Cytidine + H2O <=> Uridine + Ammonia (R01878, EC 3.5.4.5). Catalysed by cytidine deaminase: K1T35_21145, K1T35_42455.
  Uridine <=> Uracil. Uridine + H2O <=> Uracil + D-Ribose (R01080, EC 3.2.2.3). Catalysed by inosine/uridine nucleosidase: K1T35_03950.
  Uracil <=> Cytosine. Cytosine + H2O <=> Uracil + Ammonia (R00974, EC 3.5.4.1). Catalysed by cytosine/creatinine deaminase: K1T35_03650; cytosine/creatinine deaminase: K1T35_43050.
  Uracil <=> Pseudouridine 5'-phosphate. Uracil + D-Ribose 5-phosphate <=> Pseudouridine 5'-phosphate + H2O (R01055, EC 4.2.1.70). Catalysed by pseudouridylate synthase: K1T35_14885.
  CDP <=> CMP. ATP + CMP <=> ADP + CDP (R00512, EC 2.7.4.25). Catalysed by CMP/dCMP kinase: cmk (K1T35_16615).
  dCTP <=> dUTP. dCTP + H2O <=> dUTP + Ammonia (R02325, EC 3.5.4.13). Catalysed by dCTP deaminase: dcd (K1T35_46675).
  dUDP <=> dUMP. ATP + dUMP <=> ADP + dUDP (R02098, EC 2.7.4.9). Catalysed by dTMP kinase: K1T35_41805, K1T35_46225.
  Cadaverine <=> 5-Aminopentanal. Cadaverine + H2O + Oxygen <=> 5-Aminopentanal + Ammonia + Hydrogen peroxide (R06740, EC 1.4.3.21). Catalysed by primary-amine oxidase: K1T35_02355, K1T35_15695, K1T35_21105, K1T35_25715, K1T35_34125, K1T35_34890, K1T35_34980, K1T35_35370, K1T35_35590.
  L-Serine <=> D-Serine (R00589, EC 5.1.1.10). Catalysed by amino-acid racemase: K1T35_23100.
  L-Serine <=> Dehydroalanine. L-Serine <=> Dehydroalanine + H2O (R00590, EC 4.3.1.17). Catalysed by L-serine dehydratase: K1T35_07045.
  L-Serine <=> L-Cysteine. L-Serine + Hydrogen sulfide <=> L-Cysteine + H2O (R00891, EC 4.2.1.22). Catalysed by cystathionine beta-synthase: K1T35_04875.
  L-Serine <=> 5,10-Methylenetetrahydromethanopterin. L-Serine + 5,6,7,8-Tetrahydromethanopterin <=> 5,10-Methylenetetrahydromethanopterin + Glycine + H2O (R09099, EC 2.1.2.1). Catalysed by glycine hydroxymethyltransferase: K1T35_07085, K1T35_40865.
  D-Glycerate <=> 2-Hydroxy-3-oxopropanoate. D-Glycerate + NAD+ <=> 2-Hydroxy-3-oxopropanoate + NADH + H+ (R01745, EC 1.1.1.60). Catalysed by 2-hydroxy-3-oxopropionate reductase: K1T35_02105, K1T35_12335, K1T35_26465.
  D-Glycerate <=> 2-Hydroxy-3-oxopropanoate. D-Glycerate + NADP+ <=> 2-Hydroxy-3-oxopropanoate + NADPH + H+ (R01747, EC 1.1.1.60). Catalysed by 2-hydroxy-3-oxopropionate reductase: K1T35_02105, K1T35_12335, K1T35_26465.
  Chitobiose <=> N-Acetyl-D-glucosamine. Chitobiose + H2O <=> 2 N-Acetyl-D-glucosamine (R00022, EC 3.2.1.52). Catalysed by beta-N-acetylhexosaminidase: K1T35_08275, K1T35_08355, K1T35_34090.
  Uroporphyrinogen I <=> Coproporphyrinogen I. Uroporphyrinogen I <=> Coproporphyrinogen I + 4 CO2 (R04972, EC 4.1.1.37). Catalysed by uroporphyrinogen decarboxylase: hemE.
  Protoporphyrin <=> Magnesium protoporphyrin. ATP + Protoporphyrin + Magnesium cation + H2O <=> ADP + Orthophosphate + Magnesium protoporphyrin + 2 H+ (R03877, EC 6.6.1.1). Catalysed by magnesium chelatase subunit D: K1T35_31025; magnesium chelatase subunit I: K1T35_24410.
  Heme <=> Heme O. Heme + H2O + trans,trans-Farnesyl diphosphate <=> Heme O + Diphosphate (R07411, EC 2.5.1.141). Catalysed by heme o synthase: K1T35_22990.
  Heme O <=> Heme A. Heme O + H2O + 2 Acceptor <=> Heme A + 2 Reduced acceptor (R07412, EC 1.17.99.9). Catalysed by heme a synthase: K1T35_23030.
  Hydroxyproline <=> L-1-Pyrroline-3-hydroxy-5-carboxylate. Hydroxyproline + NAD+ <=> L-1-Pyrroline-3-hydroxy-5-carboxylate + NADH + H+ (R03291, EC 1.5.1.2). Catalysed by pyrroline-5-carboxylate reductase: proC.
  Hydroxyproline <=> L-1-Pyrroline-3-hydroxy-5-carboxylate. Hydroxyproline + NADP+ <=> L-1-Pyrroline-3-hydroxy-5-carboxylate + NADPH + H+ (R03293, EC 1.5.1.2). Catalysed by pyrroline-5-carboxylate reductase: proC.
  alpha-D-Ribose 1-phosphate <=> D-Ribose 5-phosphate (R01057, EC 5.4.2.2). Catalysed by phosphoglucomutase: pgm.
  UMP <=> Uridine. UMP + H2O <=> Uridine + Orthophosphate (R00963, EC 3.1.3.5). Catalysed by 5'-nucleotidase: K1T35_19220; 5'-nucleotidase: K1T35_38145; 5'/3'-nucleotidase: K1T35_25050, K1T35_45765.
  UMP <=> Uracil. UMP + Diphosphate <=> Uracil + 5-Phospho-alpha-D-ribose 1-diphosphate (R00966, EC 2.4.2.9). Catalysed by uracil phosphoribosyltransferase: upp (K1T35_42265); pyrimidine operon attenuation protein / uracil phosphoribosyltransferase: pyrR (K1T35_22685).
  Thiamin diphosphate <=> Thiamin monophosphate. Thiamin diphosphate + H2O <=> Thiamin monophosphate + Orthophosphate (R00615, EC 3.6.1.-). Catalysed by ribosome biogenesis GTPase / thiamine phosphate phosphatase: rsgA.
  Thiamin diphosphate <=> Thiamin triphosphate. Thiamin diphosphate + ADP <=> Thiamin triphosphate + AMP (R11319, EC 2.7.4.3). Catalysed by adenylate kinase: K1T35_43225.
  Inositol 1-phosphate <=> myo-Inositol. Inositol 1-phosphate + H2O <=> myo-Inositol + Orthophosphate (R01185, EC 3.1.3.25). Catalysed by myo-inositol-1(or 4)-monophosphatase: K1T35_15615, K1T35_44075.
  myo-Inositol <=> 2,4,6/3,5-Pentahydroxycyclohexanone. myo-Inositol + NAD+ <=> 2,4,6/3,5-Pentahydroxycyclohexanone + NADH + H+ (R01183, EC 1.1.1.18). Catalysed by myo-inositol 2-dehydrogenase / D-chiro-inositol 1-dehydrogenase: K1T35_02430, K1T35_02460, K1T35_02465, K1T35_34425, K1T35_36785.
  2,4,6/3,5-Pentahydroxycyclohexanone <=> 3D-3,5/4-Trihydroxycyclohexane-1,2-dione. 2,4,6/3,5-Pentahydroxycyclohexanone <=> 3D-3,5/4-Trihydroxycyclohexane-1,2-dione + H2O (R02782, EC 4.2.1.44). Catalysed by inosose dehydratase: K1T35_02455, K1T35_02485, K1T35_20680, K1T35_36780.
  3D-3,5/4-Trihydroxycyclohexane-1,2-dione <=> 5-Deoxy-D-glucuronate. 3D-3,5/4-Trihydroxycyclohexane-1,2-dione + H2O <=> 5-Deoxy-D-glucuronate (R08603, EC 3.7.1.22). Catalysed by 3D-(3,5/4)-trihydroxycyclohexane-1,2-dione acylhydrolase (decyclizing): iolD (K1T35_02495).
  5-Deoxy-D-glucuronate <=> 2-Deoxy-5-keto-D-gluconic acid (R08503, EC 5.3.1.30). Catalysed by 5-deoxy-glucuronate isomerase: iolB (K1T35_02500).
  1-Phosphatidyl-D-myo-inositol <=> Phosphatidyl-myo-inositol monomannoside. GDP-D-mannose + 1-Phosphatidyl-D-myo-inositol <=> GDP + Phosphatidyl-myo-inositol monomannoside (R12038, EC 2.4.1.345). Catalysed by phosphatidyl-myo-inositol alpha-mannosyltransferase: K1T35_22025.
  Phosphatidyl-myo-inositol monomannoside <=> Triacylated phosphatidyl-myo-inositol monomannoside. Acyl-CoA + Phosphatidyl-myo-inositol monomannoside <=> CoA + Triacylated phosphatidyl-myo-inositol monomannoside (R12039, EC 2.3.1.265). Catalysed by phosphatidylinositol dimannoside acyltransferase: K1T35_22020.
  Triacylated phosphatidyl-myo-inositol monomannoside <=> Triacylated phosphatidyl-myo-inositol dimannoside. GDP-D-mannose + Triacylated phosphatidyl-myo-inositol monomannoside <=> GDP + Triacylated phosphatidyl-myo-inositol dimannoside (R12041, EC 2.4.1.346). Catalysed by phosphatidyl-myo-inositol dimannoside synthase: K1T35_30535.
  Phosphatidyl-myo-inositol monomannoside <=> Phosphatidyl-myo-inositol dimannoside. GDP-D-mannose + Phosphatidyl-myo-inositol monomannoside <=> GDP + Phosphatidyl-myo-inositol dimannoside (R12040, EC 2.4.1.346). Catalysed by phosphatidyl-myo-inositol dimannoside synthase: K1T35_30535.
  Phosphatidyl-myo-inositol dimannoside <=> Triacylated phosphatidyl-myo-inositol dimannoside. Acyl-CoA + Phosphatidyl-myo-inositol dimannoside <=> CoA + Triacylated phosphatidyl-myo-inositol dimannoside (R12042, EC 2.3.1.265). Catalysed by phosphatidylinositol dimannoside acyltransferase: K1T35_22020.
  Menaquinone <=> Menaquinol. Menaquinone + H+ + NADH <=> Menaquinol + NAD+ (R02964, EC 1.6.5.2). Catalysed by NAD(P)H dehydrogenase (quinone): K1T35_29015, K1T35_33870; NAD(P)H dehydrogenase (quinone): wrbA (K1T35_19505), K1T35_37680; NAD(P)H dehydrogenase (quinone): K1T35_04125, K1T35_15085, K1T35_45910.
  4-Hydroxybenzoate <=> 3,4-Dihydroxybenzoate. 4-Hydroxybenzoate + Oxygen + NADPH + H+ <=> 3,4-Dihydroxybenzoate + NADP+ + H2O (R01298, EC 1.14.13.2). Catalysed by p-hydroxybenzoate 3-monooxygenase: K1T35_08225, K1T35_42990.
  2-Polyprenyl-6-methoxy-1,4-benzoquinone <=> 2-Polyprenyl-3-methyl-6-methoxy-1,4-benzoquinone. 2-Polyprenyl-6-methoxy-1,4-benzoquinone + S-Adenosyl-L-methionine <=> 2-Polyprenyl-3-methyl-6-methoxy-1,4-benzoquinone + S-Adenosyl-L-homocysteine (R08774). Catalysed by demethylmenaquinone methyltransferase / 2-methoxy-6-polyprenyl-1,4-benzoquinol methylase: K1T35_44030.
  Links Ubiquinol and Ubiquinone. 2 Ubiquinol + Oxygen + 4 H+ <=> 2 Ubiquinone + 2 H2O + 4 H+ (R11325, EC 7.1.1.7). Catalysed by cytochrome bd ubiquinol oxidase subunit I: K1T35_17905, K1T35_24920; cytochrome bd ubiquinol oxidase subunit II: K1T35_17900, cydB (K1T35_24925).
  L-Homocysteine <=> L-Methionine. S-Methyl-L-methionine + L-Homocysteine <=> 2 L-Methionine (R11063, EC 2.1.1.10). Catalysed by homocysteine S-methyltransferase: mmuM (K1T35_41980).
  meso-2,6-Diaminoheptanedioate <=> UDP-N-acetylmuramoyl-L-alanyl-gamma-D-glutamyl-meso-2,6-diaminopimelate. ATP + UDP-N-acetylmuramoyl-L-alanyl-D-glutamate + meso-2,6-Diaminoheptanedioate <=> ADP + Orthophosphate + UDP-N-acetylmuramoyl-L-alanyl-gamma-D-glutamyl-meso-2,6-diaminopimelate (R02788, EC 6.3.2.13). Catalysed by UDP-N-acetylmuramoyl-L-alanyl-D-glutamate--2,6-diaminopimelate ligase: K1T35_30305.
  UDP-N-acetylmuramoyl-L-alanyl-gamma-D-glutamyl-meso-2,6-diaminopimelate <=> UDP-N-acetylmuramoyl-L-alanyl-D-glutamyl-6-carboxy-L-lysyl-D-alanyl-D-alanine. ATP + UDP-N-acetylmuramoyl-L-alanyl-gamma-D-glutamyl-meso-2,6-diaminopimelate + D-Alanyl-D-alanine <=> ADP + Orthophosphate + UDP-N-acetylmuramoyl-L-alanyl-D-glutamyl-6-carboxy-L-lysyl-D-alanyl-D-alanine (R04617, EC 6.3.2.10). Catalysed by UDP-N-acetylmuramoyl-tripeptide--D-alanyl-D-alanine ligase: murF (K1T35_30300).
  UDP-N-acetylmuramoyl-L-alanyl-D-glutamyl-6-carboxy-L-lysyl-D-alanyl-D-alanine <=> Undecaprenyl-diphospho-N-acetylmuramoyl-L-alanyl-D-glutamyl-meso-2,6-diaminopimeloyl-D-alanyl-D-alanine. UDP-N-acetylmuramoyl-L-alanyl-D-glutamyl-6-carboxy-L-lysyl-D-alanyl-D-alanine + di-trans,poly-cis-Undecaprenyl phosphate <=> UMP + Undecaprenyl-diphospho-N-acetylmuramoyl-L-alanyl-D-glutamyl-meso-2,6-diaminopimeloyl-D-alanyl-D-alanine (R05630, EC 2.7.8.13). Catalysed by phospho-N-acetylmuramoyl-pentapeptide-transferase: mraY (K1T35_30295).
  Undecaprenyl-diphospho-N-acetylmuramoyl-L-alanyl-D-glutamyl-meso-2,6-diaminopimeloyl-D-alanyl-D-alanine <=> Undecaprenyl-diphospho-N-acetylmuramoyl-(N-acetylglucosamine)-L-alanyl-D-glutamyl-meso-2,6-diaminopimeloyl-D-alanyl-D-alanine. Undecaprenyl-diphospho-N-acetylmuramoyl-L-alanyl-D-glutamyl-meso-2,6-diaminopimeloyl-D-alanyl-D-alanine + UDP-N-acetyl-alpha-D-glucosamine <=> Undecaprenyl-diphospho-N-acetylmuramoyl-(N-acetylglucosamine)-L-alanyl-D-glutamyl-meso-2,6-diaminopimeloyl-D-alanyl-D-alanine + UDP (R05032, EC 2.4.1.227). Catalysed by UDP-N-acetylglucosamine--N-acetylmuramyl-(pentapeptide) pyrophosphoryl-undecaprenol N-acetylglucosamine transferase: murG (K1T35_30280).
  Sucrose <=> D-Glucose + D-Fructose. Sucrose + H2O <=> D-Fructose + D-Glucose (R00801, EC 3.2.1.20). Catalysed by alpha-glucosidase: K1T35_08650, K1T35_13925, K1T35_26160, K1T35_26270.
  alpha,alpha-Trehalose <=> D-Glucose. alpha,alpha-Trehalose + Orthophosphate <=> D-Glucose + beta-D-Glucose 1-phosphate (R02727, EC 2.4.1.64). Catalysed by alpha,alpha-trehalose phosphorylase: K1T35_09280, K1T35_24755.
  UDP-glucose <=> alpha,alpha'-Trehalose 6-phosphate. UDP-glucose + alpha-D-Glucose 6-phosphate <=> UDP + alpha,alpha'-Trehalose 6-phosphate (R02737, EC 2.4.1.15). Catalysed by trehalose 6-phosphate synthase: K1T35_45385.
  alpha,alpha'-Trehalose 6-phosphate <=> alpha,alpha-Trehalose. alpha,alpha'-Trehalose 6-phosphate + H2O <=> alpha,alpha-Trehalose + Orthophosphate (R02778, EC 3.1.3.12). Catalysed by trehalose 6-phosphate phosphatase: otsB (K1T35_45390).
  Cellobiose <=> D-Glucose. Cellobiose + H2O <=> 2 D-Glucose (R00306, EC 3.2.1.21). Catalysed by beta-glucosidase: K1T35_28635; beta-glucosidase: K1T35_19030, K1T35_26340.
  Cellodextrin <=> Cellobiose. Cellodextrin + (n-2) H2O <=> (n-2) D-Glucose + Cellobiose (R02887, EC 3.2.1.21). Catalysed by beta-glucosidase: K1T35_28635; beta-glucosidase: K1T35_19030, K1T35_26340.
  beta-D-Glucoside <=> D-Glucose. beta-D-Glucoside + H2O <=> D-Glucose + ROH (R03527, EC 3.2.1.21). Catalysed by beta-glucosidase: K1T35_28635; beta-glucosidase: K1T35_19030, K1T35_26340.
  D-Glucuronolactone <=> D-Glucarate. D-Glucuronolactone + NAD+ + 2 H2O <=> D-Glucarate + NADH + H+ (R02957, EC 1.2.1.3). Catalysed by aldehyde dehydrogenase (NAD+): K1T35_06420, K1T35_18665, K1T35_21495, K1T35_28455, K1T35_28860, K1T35_34905, K1T35_35380, K1T35_42310.
  D-Glucarate <=> 5-Dehydro-4-deoxy-D-glucarate. D-Glucarate <=> 5-Dehydro-4-deoxy-D-glucarate + H2O (R02752, EC 4.2.1.40). Catalysed by glucarate dehydratase: K1T35_12010, gudD (K1T35_25245), K1T35_42155.
  5-Dehydro-4-deoxy-D-glucarate <=> 2,5-Dioxopentanoate. 5-Dehydro-4-deoxy-D-glucarate <=> 2,5-Dioxopentanoate + H2O + CO2 (R02279, EC 4.2.1.41). Catalysed by 5-dehydro-4-deoxyglucarate dehydratase: kdgD (K1T35_25250).
  5-Dehydro-4-deoxy-D-glucarate <=> 2-Hydroxy-3-oxopropanoate. 5-Dehydro-4-deoxy-D-glucarate <=> Pyruvate + 2-Hydroxy-3-oxopropanoate (R02754, EC 4.1.2.20). Catalysed by 2-dehydro-3-deoxyglucarate aldolase: K1T35_15190.
  D-Glucarate <=> 2-Dehydro-3-deoxy-D-glucarate. D-Glucarate <=> 2-Dehydro-3-deoxy-D-glucarate + H2O (R08056, EC 4.2.1.40). Catalysed by glucarate dehydratase: K1T35_12010, gudD, K1T35_42155.
  L-Xylulose <=> L-Xylulose 1-phosphate. ATP + L-Xylulose <=> ADP + L-Xylulose 1-phosphate (R01902, EC 2.7.1.5). Catalysed by rhamnulokinase: K1T35_15035.
  L-Arabinose <=> L-Ribulose (R01761, EC 5.3.1.4). Catalysed by L-arabinose isomerase: K1T35_15030, araA (K1T35_26125).
  O-Succinyl-L-homoserine <=> 2-Oxobutanoate. O-Succinyl-L-homoserine + H2O <=> 2-Oxobutanoate + Succinate + Ammonia (R00999, EC 2.5.1.48). Catalysed by cystathionine gamma-synthase: K1T35_04900.
  O-Succinyl-L-homoserine <=> L-Homocysteine. O-Succinyl-L-homoserine + Hydrogen sulfide <=> L-Homocysteine + Succinate (R01288, EC 2.5.1.48). Catalysed by cystathionine gamma-synthase: K1T35_04900.
  Toluate <=> cis-1,2-Dihydroxy-4-methylcyclohexa-3,5-diene-1-carboxylate. Toluate + Oxygen + NADPH + H+ <=> cis-1,2-Dihydroxy-4-methylcyclohexa-3,5-diene-1-carboxylate + NADP+ (R05291, EC 1.14.12.-). Catalysed by benzoate/toluate 1,2-dioxygenase subunit alpha: benA; benzoate/toluate 1,2-dioxygenase subunit beta: benB; benzoate/toluate 1,2-dioxygenase reductase component: K1T35_36445.
  Indole-3-acetaldehyde <=> Indole-3-acetate. Indole-3-acetaldehyde + NAD+ + H2O <=> Indole-3-acetate + NADH + H+ (R02678, EC 1.2.1.3). Catalysed by aldehyde dehydrogenase (NAD+): K1T35_06420, K1T35_18665, K1T35_21495, K1T35_28455, K1T35_28860, K1T35_34905, K1T35_35380, K1T35_42310.
  (Indol-3-yl)acetamide <=> Indole-3-acetate. (Indol-3-yl)acetamide + H2O <=> Indole-3-acetate + Ammonia (R03096, EC 3.5.1.4). Catalysed by amidase: K1T35_08125, K1T35_18910, K1T35_23265, K1T35_24090, K1T35_24230, K1T35_29955.
  (Indol-3-yl)acetamide <=> 3-Indoleacetonitrile. (Indol-3-yl)acetamide <=> 3-Indoleacetonitrile + H2O (R04020, EC 4.2.1.84). Catalysed by nitrile hydratase subunit alpha: K1T35_28650.
  3-Indoleacetonitrile <=> Indole-3-acetate. 3-Indoleacetonitrile + 2 H2O <=> Indole-3-acetate + Ammonia (R03093, EC 3.5.5.1). Catalysed by nitrilase: K1T35_06035.
  Phenylacetyl-CoA <=> Phenylacetic acid. Phenylacetyl-CoA + H2O <=> Phenylacetic acid + CoA (R09840, EC 3.1.2.-). Catalysed by acyl-CoA thioesterase: paaI (K1T35_47060).
  3-Oxoadipyl-CoA <=> 3-Oxoadipate. Succinyl-CoA + 3-Oxoadipate <=> Succinate + 3-Oxoadipyl-CoA (R02990, EC 2.8.3.6). Catalysed by 3-oxoadipate CoA-transferase, alpha subunit: K1T35_01385, K1T35_20480, K1T35_28870; 3-oxoadipate CoA-transferase, beta subunit: K1T35_01380, K1T35_28865.
  3-Oxoadipate <=> 2-Maleylacetate. 3-Oxoadipate + NAD+ <=> 2-Maleylacetate + NADH + H+ (R02988, EC 1.3.1.32). Catalysed by maleylacetate reductase: K1T35_20165.
  3-Oxoadipate <=> 2-Maleylacetate. 3-Oxoadipate + NADP+ <=> 2-Maleylacetate + NADPH + H+ (R02989, EC 1.3.1.32). Catalysed by maleylacetate reductase: K1T35_20165.
  L-Formylkynurenine <=> Formylanthranilate. L-Formylkynurenine + H2O <=> Formylanthranilate + L-Alanine (R03936, EC 3.7.1.3). Catalysed by kynureninase: K1T35_07250.
  Formylanthranilate <=> Anthranilate. Formylanthranilate + H2O <=> Formate + Anthranilate (R00988, EC 3.5.1.9). Catalysed by arylformamidase: K1T35_21155.
  Anthranilate <=> L-Kynurenine. L-Kynurenine + H2O <=> Anthranilate + L-Alanine (R00987, EC 3.7.1.3). Catalysed by kynureninase: K1T35_07250.
  3-Hydroxyanthranilate <=> Cinnavalininate. 2 3-Hydroxyanthranilate + 4 Oxygen <=> Cinnavalininate + 2 Superoxide + 2 Hydrogen peroxide + 2 H+ (R02670, EC 1.11.1.21). Catalysed by catalase-peroxidase: katG.
  Nicotinate D-ribonucleotide <=> Nicotinate. Nicotinate D-ribonucleotide + Diphosphate + ADP + Orthophosphate <=> Nicotinate + 5-Phospho-alpha-D-ribose 1-diphosphate + ATP + H2O + H+ (R01724, EC 6.3.4.21). Catalysed by nicotinate phosphoribosyltransferase: K1T35_07775.
  Nicotinate <=> Nicotinamide. Nicotinamide + H2O <=> Nicotinate + Ammonia (R01268, EC 3.5.1.19). Catalysed by nicotinamidase/pyrazinamidase: K1T35_07770.
  Nicotinate D-ribonucleotide <=> Deamino-NAD+. Deamino-NAD+ + H2O <=> AMP + Nicotinate D-ribonucleotide (R03004, EC 3.6.1.22). Catalysed by NAD+ diphosphatase: nudC (K1T35_06055).
  Nicotinate D-ribonucleotide <=> Nicotinate D-ribonucleoside. Nicotinate D-ribonucleotide + H2O <=> Nicotinate D-ribonucleoside + Orthophosphate (R03346, EC 3.1.3.5). Catalysed by 5'-nucleotidase: K1T35_19220; 5'-nucleotidase: K1T35_38145; 5'/3'-nucleotidase: K1T35_25050, K1T35_45765.
  Nicotinate D-ribonucleoside <=> Nicotinate. Nicotinate D-ribonucleoside + Orthophosphate <=> Nicotinate + alpha-D-Ribose 1-phosphate + H+ (R02295, EC 2.4.2.1). Catalysed by purine-nucleoside phosphorylase: K1T35_42240.
  NAD+ <=> NADP+. ATP + NAD+ <=> ADP + NADP+ (R00104, EC 2.7.1.23). Catalysed by NAD+ kinase: K1T35_16470, K1T35_20760.
  NAD+ <=> NADP+. NADPH + NAD+ <=> NADP+ + NADH (R00112, EC 1.6.1.1). Catalysed by NAD(P) transhydrogenase: sthA (K1T35_33790).
  NAD+ <=> Nicotinamide. NAD+ + Histone N6-acetyl-L-lysine + H2O <=> Nicotinamide + Histone-L-lysine + O-Acetyl-ADP-ribose + H+ (R10633, EC 2.3.1.286). Catalysed by NAD-dependent protein deacetylase/lipoamidase: K1T35_04200.
  NAD+ <=> Nicotinamide. NAD+ + Protein N6-acetyl-L-lysine + H2O <=> Nicotinamide + Protein lysine + O-Acetyl-ADP-ribose + H+ (R10634, EC 2.3.1.286). Catalysed by NAD-dependent protein deacetylase/lipoamidase: K1T35_04200.
  NAD+ <=> NADP+. NADPH + NAD+ + H+ <=> NADP+ + NADH + H+ (R13176, EC 7.1.1.1). Catalysed by proton-translocating NAD(P)+ transhydrogenase subunit alpha: K1T35_43210, K1T35_43215; proton-translocating NAD(P)+ transhydrogenase subunit beta: K1T35_43205.
  dGDP <=> dGTP. dGTP + Pyruvate <=> dGDP + Phosphoenolpyruvate (R01858, EC 2.7.1.40). Catalysed by pyruvate kinase: pyk.
  dGDP <=> dGMP. ATP + dGMP <=> ADP + dGDP (R02090, EC 2.7.4.8). Catalysed by guanylate kinase: gmk.
  dCDP <=> dCMP. ATP + dCMP <=> ADP + dCDP (R01665, EC 2.7.4.25). Catalysed by CMP/dCMP kinase: cmk.
  Links Enzyme N6-(lipoyl)lysine + 4-Methyl-2-oxopentanoate and [Dihydrolipoyllysine-residue (2-methylpropanoyl)transferase] S-(3-methylbutanoyl)dihydrolipoyllysine. 4-Methyl-2-oxopentanoate + Enzyme N6-(lipoyl)lysine <=> [Dihydrolipoyllysine-residue (2-methylpropanoyl)transferase] S-(3-methylbutanoyl)dihydrolipoyllysine + CO2 (R01702, EC 1.2.4.4). Catalysed by 2-oxoisovalerate dehydrogenase E1 component subunit alpha: K1T35_09605, pdhA; 2-oxoisovalerate dehydrogenase E1 component subunit beta: K1T35_09600, K1T35_46845.
  (beta-D-Mannuronate)n <=> (Alginate)n (R08693, EC 5.1.3.37). Catalysed by mannuronan 5-epimerase: K1T35_08160, K1T35_14955.
  L-Alanine <=> Pyruvate. L-Alanine + NAD+ + H2O <=> Pyruvate + Ammonia + NADH + H+ (R00396, EC 1.4.1.1). Catalysed by alanine dehydrogenase: ald (K1T35_25200).
  L-Alanine <=> D-Alanine (R00401, EC 5.1.1.1). Catalysed by alanine racemase: alr (K1T35_32500), alr (K1T35_42955).
  (1R,6S)-1,6-Dihydroxycyclohexa-2,4-diene-1-carboxylate <=> Benzoate. Benzoate + NADPH + H+ + Oxygen <=> (1R,6S)-1,6-Dihydroxycyclohexa-2,4-diene-1-carboxylate + NADP+ (R05622, EC 1.14.12.10). Catalysed by benzoate/toluate 1,2-dioxygenase subunit alpha: benA; benzoate/toluate 1,2-dioxygenase subunit beta: benB; benzoate/toluate 1,2-dioxygenase reductase component: K1T35_36445.
  Formate <=> CO2. Formate + NAD+ <=> H+ + CO2 + NADH (R00519, EC 1.17.1.9). Catalysed by formate dehydrogenase: K1T35_44080; formate dehydrogenase major subunit: fdhF (K1T35_12580), K1T35_30530, fdhF (K1T35_39360); formate dehydrogenase subunit delta: K1T35_12575.
  Formyl-CoA <=> Oxalyl-CoA. Oxalyl-CoA <=> Formyl-CoA + CO2 (R01908, EC 4.1.1.8). Catalysed by oxalyl-CoA decarboxylase: oxc (K1T35_35895).
  Formyl-CoA + Oxalate <=> Oxalyl-CoA + Formate. Formyl-CoA + Oxalate <=> Formate + Oxalyl-CoA (R07290, EC 2.8.3.16). Catalysed by formyl-CoA transferase: frc (K1T35_02075).
  L-Citrulline <=> L-Arginine. L-Arginine + H2O <=> L-Citrulline + Ammonia (R00552, EC 3.5.3.6). Catalysed by arginine deiminase: K1T35_16035, K1T35_22505, K1T35_37630.
  N(omega)-Hydroxyarginine <=> Nitric oxide. 2 N(omega)-Hydroxyarginine + Reduced flavodoxin + 2 Oxygen <=> 2 L-Citrulline + 2 Nitric oxide + Oxidized flavodoxin + 2 H2O (R11713, EC 1.14.14.47). Catalysed by nitric-oxide synthase, bacterial: K1T35_47055.
  4-Guanidinobutanamide <=> 4-Guanidinobutanoate. 4-Guanidinobutanamide + H2O <=> 4-Guanidinobutanoate + Ammonia (R03180, EC 3.5.1.4). Catalysed by amidase: K1T35_08125, K1T35_18910, K1T35_23265, K1T35_24090, K1T35_24230, K1T35_29955.
  L-Arginine <=> D-Arginine (R00567, EC 5.1.1.10). Catalysed by amino-acid racemase: K1T35_23100.
  L-Arginine <=> N(omega)-Hydroxyarginine. 2 L-Arginine + 2 Reduced flavodoxin + 2 Oxygen <=> 2 N(omega)-Hydroxyarginine + 2 Oxidized flavodoxin + 2 H2O (R11712, EC 1.14.14.47). Catalysed by nitric-oxide synthase, bacterial: K1T35_47055.
  L-Citrulline <=> L-Arginine. 2 L-Arginine + 3 Reduced flavodoxin + 4 Oxygen <=> 2 L-Citrulline + 2 Nitric oxide + 3 Oxidized flavodoxin + 4 H2O (R11711, EC 1.14.14.47). Catalysed by nitric-oxide synthase, bacterial: K1T35_47055.
  Indole <=> L-Tryptophan. L-Serine + Indole <=> L-Tryptophan + H2O (R00674, EC 4.2.1.20). Catalysed by tryptophan synthase alpha chain: trpA; tryptophan synthase beta chain: trpB; tryptophan synthase beta chain: K1T35_22885.
  3-Dehydroshikimate <=> Shikimate. Shikimate + NAD+ <=> 3-Dehydroshikimate + NADH + H+ (R06847, EC 1.1.1.24). Catalysed by quinate/shikimate dehydrogenase (NAD+): K1T35_34450, K1T35_37320.
  Pyridoxal phosphate <=> Pyridoxamine phosphate. Pyridoxamine phosphate + H2O + Oxygen <=> Pyridoxal phosphate + Ammonia + Hydrogen peroxide (R00277, EC 1.4.3.5). Catalysed by pyridoxamine 5'-phosphate oxidase: pdxH, K1T35_03640.
  D-Gluconic acid <=> D-Glucono-1,5-lactone. D-Glucono-1,5-lactone + H2O <=> D-Gluconic acid (R01519, EC 3.1.1.17). Catalysed by gluconolactonase: K1T35_03325, K1T35_11955.
  D-Gluconic acid <=> 6-Phospho-D-gluconate. ATP + D-Gluconic acid <=> ADP + 6-Phospho-D-gluconate (R01737, EC 2.7.1.12). Catalysed by gluconokinase: K1T35_22350.
  2-Dehydro-3-deoxy-D-gluconate <=> (4S)-4,6-Dihydroxy-2,5-dioxohexanoate. 2-Dehydro-3-deoxy-D-gluconate + NAD+ <=> (4S)-4,6-Dihydroxy-2,5-dioxohexanoate + NADH + H+ (R01542, EC 1.1.1.127). Catalysed by 2-dehydro-3-deoxy-D-gluconate 5-dehydrogenase: K1T35_15270, K1T35_28115, K1T35_32945.
  O-Phospho-L-serine <=> L-Cysteine. O-Phospho-L-serine + Hydrogen sulfide <=> L-Cysteine + Orthophosphate (R07274, EC 2.5.1.47). Catalysed by cysteine synthase: K1T35_08100.
  Thiamine <=> 5-(2-Hydroxyethyl)-4-methylthiazole + 4-Amino-5-hydroxymethyl-2-methylpyrimidine. Thiamine + H2O <=> 4-Amino-5-hydroxymethyl-2-methylpyrimidine + 5-(2-Hydroxyethyl)-4-methylthiazole + H+ (R02133, EC 3.5.99.2). Catalysed by thiaminase (transcriptional activator TenA): K1T35_39505, tenA (K1T35_43625).
  4-Amino-5-aminomethyl-2-methylpyrimidine <=> 4-Amino-5-hydroxymethyl-2-methylpyrimidine. 4-Amino-5-aminomethyl-2-methylpyrimidine + H2O <=> 4-Amino-5-hydroxymethyl-2-methylpyrimidine + Ammonia (R09993, EC 3.5.99.2). Catalysed by thiaminase (transcriptional activator TenA): K1T35_39505, tenA.
  Androstenedione <=> Androsta-1,4-diene-3,17-dione. Androstenedione + Acceptor <=> Androsta-1,4-diene-3,17-dione + Reduced acceptor (R09884, EC 1.3.99.4). Catalysed by 3-oxosteroid 1-dehydrogenase: K1T35_06285.
  Androsta-1,4-diene-3,17-dione <=> 9alpha-Hydroxyandrosta-1,4-diene-3,17-dione. Androsta-1,4-diene-3,17-dione + 2 Reduced ferredoxin + 2 H+ + Oxygen <=> 9alpha-Hydroxyandrosta-1,4-diene-3,17-dione + 2 Oxidized ferredoxin + H2O (R09860, EC 1.14.15.30). Catalysed by 3-ketosteroid 9alpha-monooxygenase subunit A: K1T35_06280; 3-ketosteroid 9alpha-monooxygenase subunit B: K1T35_06270.
  3-Hydroxy-9,10-secoandrosta-1,3,5(10)-triene-9,17-dione <=> 3,4-Dihydroxy-9,10-secoandrosta-1,3,5(10)-triene-9,17-dione. 3-Hydroxy-9,10-secoandrosta-1,3,5(10)-triene-9,17-dione + Reduced FMN + Oxygen <=> 3,4-Dihydroxy-9,10-secoandrosta-1,3,5(10)-triene-9,17-dione + FMN + H2O (R09819, EC 1.14.14.12). Catalysed by 3-hydroxy-9,10-secoandrosta-1,3,5(10)-triene-9,17-dione monooxygenase: K1T35_06295, K1T35_37420.
  3,4-Dihydroxy-9,10-secoandrosta-1,3,5(10)-triene-9,17-dione <=> 3-Hydroxy-5,9,17-trioxo-4,5:9,10-disecoandrosta-1(10),2-dien-4-oate. 3,4-Dihydroxy-9,10-secoandrosta-1,3,5(10)-triene-9,17-dione + Oxygen <=> 3-Hydroxy-5,9,17-trioxo-4,5:9,10-disecoandrosta-1(10),2-dien-4-oate (R04597, EC 1.13.11.25). Catalysed by 3,4-dihydroxy-9,10-secoandrosta-1,3,5(10)-triene-9,17-dione 4,5-dioxygenase: K1T35_06305.
  3-Hydroxy-5,9,17-trioxo-4,5:9,10-disecoandrosta-1(10),2-dien-4-oate <=> 3-[(3aS,4S,7aS)-7a-Methyl-1,5-dioxo-octahydro-1H-inden-4-yl]propanoate. 3-Hydroxy-5,9,17-trioxo-4,5:9,10-disecoandrosta-1(10),2-dien-4-oate + H2O <=> 3-[(3aS,4S,7aS)-7a-Methyl-1,5-dioxo-octahydro-1H-inden-4-yl]propanoate + (2Z,4Z)-2-Hydroxyhexa-2,4-dienoate (R09883, EC 3.7.1.17). Catalysed by 4,5:9,10-diseco-3-hydroxy-5,9,17-trioxoandrosta-1(10),2-diene-4-oate hydrolase: K1T35_06300, K1T35_10825.
  3-[(3aS,4S,7aS)-7a-Methyl-1,5-dioxo-octahydro-1H-inden-4-yl]propanoate <=> 3-[(3aS,4S,7aS)-7a-Methyl-1,5-dioxo-octahydro-1H-inden-4-yl]propanoyl-CoA. ATP + 3-[(3aS,4S,7aS)-7a-Methyl-1,5-dioxo-octahydro-1H-inden-4-yl]propanoate + CoA <=> AMP + Diphosphate + 3-[(3aS,4S,7aS)-7a-Methyl-1,5-dioxo-octahydro-1H-inden-4-yl]propanoyl-CoA (R10769, EC 6.2.1.41). Catalysed by HIP---CoA ligase: K1T35_19725.
  Thymine <=> Thymidine. Thymidine + Orthophosphate <=> Thymine + 2-Deoxy-D-ribose 1-phosphate (R01570, EC 2.4.2.4). Catalysed by thymidine phosphorylase: K1T35_42450.
  Thymidine <=> dTMP. dTMP + H2O <=> Thymidine + Orthophosphate (R01569, EC 3.1.3.5). Catalysed by 5'-nucleotidase: K1T35_19220; 5'-nucleotidase: K1T35_38145; 5'/3'-nucleotidase: K1T35_25050, K1T35_45765.
  7,8-Diaminononanoate <=> 8-Amino-7-(carboxyamino)nonanoate. 7,8-Diaminononanoate + CO2 <=> 8-Amino-7-(carboxyamino)nonanoate (R12933, EC 6.3.3.3). Catalysed by dethiobiotin synthetase: bioD.
  3-Hydroxypimeloyl-CoA <=> 3-Oxopimeloyl-CoA. 3-Hydroxypimeloyl-CoA + NAD+ <=> 3-Oxopimeloyl-CoA + NADH + H+ (R05305, EC 1.1.1.35). Catalysed by 3-hydroxyacyl-CoA dehydrogenase / enoyl-CoA hydratase / 3-hydroxybutyryl-CoA epimerase: K1T35_03595.
  3-Oxopimeloyl-CoA <=> Glutaryl-CoA. 3-Oxopimeloyl-CoA + CoA <=> Glutaryl-CoA + Acetyl-CoA (R05586, EC 2.3.1.16). Catalysed by acetyl-CoA acyltransferase: K1T35_06320, K1T35_19720, K1T35_36065, K1T35_37165.
  Biotin <=> Biotinyl-5'-AMP. ATP + Biotin <=> Diphosphate + Biotinyl-5'-AMP (R01074, EC 6.3.4.15). Catalysed by BirA family transcriptional regulator, biotin operon repressor / biotin---[acetyl-CoA-carboxylase] ligase: K1T35_42095.
  Biotinyl-5'-AMP <=> Holo-[carboxylase]. Biotinyl-5'-AMP + Apo-[carboxylase] <=> AMP + Holo-[carboxylase] (R05145, EC 6.3.4.15). Catalysed by BirA family transcriptional regulator, biotin operon repressor / biotin---[acetyl-CoA-carboxylase] ligase: K1T35_42095.

The pathway described above: Metabolic pathways - Pseudonocardia sp. DSM 110487
KEGG pathway psds01100
